petroselinate biosynthesis in Diaphorobacter nitroreducens
Subsystem of Diaphorobacter-nitroreducens (paromita98/RECONSTRUCTION-OF-GENOME-SCALE-METABOLIC-MODEL), a genome-scale metabolic model of Diaphorobacter nitroreducens. It holds 25 reactions and 15 genes.

- NADP + R-3-hydroxypalmitoyl-acyl-carrierprotein- <=> H+ + NADPH + 3-oxohexadecanoyl-acp in the cytosol. (3R)-3-Hydroxypalmitoyl-[acyl-carrier-protein]:NADP+ oxidoreductase (EC 2.3.1.86), encoded by NZ_CP016278_1_131972_132709 or NZ_CP016278_1_2143657_2142218 or NZ_CP016278_1_2519788_2518397 or NZ_CP016278_1_291452_293074 or NZ_CP016278_1_3121059_3119557 or NZ_CP016278_1_3744512_3746128 or NZ_CP016278_1_676449_678056.
- NADP + D-3-Hydroxyhexanoyl-[acp] <=> H+ + NADPH + 3-Oxohexanoyl-[acp] in the cytosol. (3R)-3-Hydroxyhexanoyl-[acyl-carrier-protein]:NADP+ oxidoreductase (EC 2.3.1.86), encoded by NZ_CP016278_1_131972_132709 or NZ_CP016278_1_2143657_2142218 or NZ_CP016278_1_2519788_2518397 or NZ_CP016278_1_291452_293074 or NZ_CP016278_1_3121059_3119557 or NZ_CP016278_1_3744512_3746128 or NZ_CP016278_1_676449_678056.
- NADP + (R)-3-Hydroxybutanoyl-[acyl-carrier protein] <=> H+ + NADPH + Acetoacetyl-ACP in the cytosol. (3R)-3-Hydroxybutanoyl-[acyl-carrier protein]:NADP+ oxidoreductase (EC 2.3.1.86), encoded by NZ_CP016278_1_131972_132709 or NZ_CP016278_1_2143657_2142218 or NZ_CP016278_1_2519788_2518397 or NZ_CP016278_1_291452_293074 or NZ_CP016278_1_3121059_3119557 or NZ_CP016278_1_3744512_3746128 or NZ_CP016278_1_676449_678056.
- NADP + D-3-Hydroxydodecanoyl-[acp] <=> H+ + NADPH + 3-oxododecanoyl-acp in the cytosol. (3R)-3-Hydroxydodecanoyl-[acyl-carrier-protein]:NADP+ oxidoreductase (EC 2.3.1.86), encoded by NZ_CP016278_1_131972_132709 or NZ_CP016278_1_2143657_2142218 or NZ_CP016278_1_2519788_2518397 or NZ_CP016278_1_291452_293074 or NZ_CP016278_1_3121059_3119557 or NZ_CP016278_1_3744512_3746128 or NZ_CP016278_1_676449_678056.
- NADP + (R)-3-Hydroxyoctanoyl-[acyl-carrier protein] <=> H+ + NADPH + 3-oxooctanoyl-acp in the cytosol. (3R)-3-Hydroxyoctanoyl-[acyl-carrier-protein]:NADP+ oxidoreductase (EC 2.3.1.86), encoded by NZ_CP016278_1_131972_132709 or NZ_CP016278_1_2143657_2142218 or NZ_CP016278_1_2519788_2518397 or NZ_CP016278_1_291452_293074 or NZ_CP016278_1_3121059_3119557 or NZ_CP016278_1_3744512_3746128 or NZ_CP016278_1_676449_678056.
- NADP + HMA <=> H+ + NADPH + 3-oxotetradecanoyl-acp in the cytosol. (3R)-3-Hydroxytetradecanoyl-[acyl-carrier-protein]:NADP+ oxidoreductase (EC 2.3.1.86), encoded by NZ_CP016278_1_131972_132709 or NZ_CP016278_1_2143657_2142218 or NZ_CP016278_1_2519788_2518397 or NZ_CP016278_1_291452_293074 or NZ_CP016278_1_3121059_3119557 or NZ_CP016278_1_3744512_3746128 or NZ_CP016278_1_676449_678056.
- H+ + Octanoyl-ACP + Malonyl-acyl-carrierprotein- => CO2 + 3-oxodecanoyl-acp + ACP in the cytosol. Octanoyl-[acyl-carrier protein]:malonyl-[acyl-carrier-protein] C-acyltransferase (decarboxylating) (EC 2.3.1.180), encoded by NZ_CP016278_1_129987_130961 or NZ_CP016278_1_133138_134355 or NZ_CP016278_1_1539535_1540794 or NZ_CP016278_1_2143657_2142218 or NZ_CP016278_1_2519788_2518397 or NZ_CP016278_1_2683407_2682199 or NZ_CP016278_1_291452_293074 or NZ_CP016278_1_3121059_3119557 or NZ_CP016278_1_3744512_3746128 or NZ_CP016278_1_676449_678056.
- H+ + NADPH + 3-oxodecanoyl-acp => NADP + (R)-3-Hydroxydecanoyl-[acyl-carrier protein] in the cytosol. (3R)-3-Hydroxydecanoyl-[acyl-carrier-protein]:NADP+ oxidoreductase (EC 2.3.1.86), encoded by NZ_CP016278_1_131972_132709 or NZ_CP016278_1_2143657_2142218 or NZ_CP016278_1_2519788_2518397 or NZ_CP016278_1_291452_293074 or NZ_CP016278_1_3121059_3119557 or NZ_CP016278_1_3744512_3746128 or NZ_CP016278_1_676449_678056.
- H+ + Myristoyl-ACP + Malonyl-acyl-carrierprotein- => CO2 + 3-oxohexadecanoyl-acp + ACP in the cytosol. Tetradecanoyl-[acyl-carrier protein]:malonyl-[acyl-carrier-protein] C-acyltransferase (decarboxylating) (EC 2.3.1.180), encoded by NZ_CP016278_1_129987_130961 or NZ_CP016278_1_133138_134355 or NZ_CP016278_1_1539535_1540794 or NZ_CP016278_1_2143657_2142218 or NZ_CP016278_1_2519788_2518397 or NZ_CP016278_1_2683407_2682199 or NZ_CP016278_1_291452_293074 or NZ_CP016278_1_3121059_3119557 or NZ_CP016278_1_3744512_3746128 or NZ_CP016278_1_676449_678056.
- H+ + Dodecanoyl-ACP + Malonyl-acyl-carrierprotein- => CO2 + 3-oxotetradecanoyl-acp + ACP in the cytosol. dodecanoyl-[acyl-carrier-protein]:malonyl-[acyl-carrier-protein] C-acyltransferase (decarboxylating) (EC 2.3.1.180), encoded by NZ_CP016278_1_129987_130961 or NZ_CP016278_1_133138_134355 or NZ_CP016278_1_1539535_1540794 or NZ_CP016278_1_2143657_2142218 or NZ_CP016278_1_2519788_2518397 or NZ_CP016278_1_2683407_2682199 or NZ_CP016278_1_291452_293074 or NZ_CP016278_1_3121059_3119557 or NZ_CP016278_1_3744512_3746128 or NZ_CP016278_1_676449_678056.
- H+ + Butyryl-ACP + Malonyl-acyl-carrierprotein- => CO2 + 3-Oxohexanoyl-[acp] + ACP in the cytosol. butyryl-[acyl-carrier protein]:malonyl-[acyl-carrier-protein] C-acyltransferase (decarboxylating) (EC 2.3.1.180), encoded by NZ_CP016278_1_129987_130961 or NZ_CP016278_1_133138_134355 or NZ_CP016278_1_1539535_1540794 or NZ_CP016278_1_2143657_2142218 or NZ_CP016278_1_2519788_2518397 or NZ_CP016278_1_2683407_2682199 or NZ_CP016278_1_291452_293074 or NZ_CP016278_1_3121059_3119557 or NZ_CP016278_1_3744512_3746128 or NZ_CP016278_1_676449_678056.
- H+ + Malonyl-acyl-carrierprotein- + Acetyl-ACP => CO2 + Acetoacetyl-ACP + ACP in the cytosol. Acyl-[acyl-carrier-protein]:malonyl-[acyl-carrier-protein] C-acyltransferase (decarboxylating) (EC 2.3.1.180), encoded by NZ_CP016278_1_129987_130961 or NZ_CP016278_1_133138_134355 or NZ_CP016278_1_1539535_1540794 or NZ_CP016278_1_2143657_2142218 or NZ_CP016278_1_2519788_2518397 or NZ_CP016278_1_2683407_2682199 or NZ_CP016278_1_291452_293074 or NZ_CP016278_1_3121059_3119557 or NZ_CP016278_1_3744512_3746128 or NZ_CP016278_1_676449_678056.
- H+ + Decanoyl-ACP + Malonyl-acyl-carrierprotein- => CO2 + 3-oxododecanoyl-acp + ACP in the cytosol. Decanoyl-[acyl-carrier protein]:malonyl-[acyl-carrier-protein] C-acyltransferase (decarboxylating) (EC 2.3.1.180), encoded by NZ_CP016278_1_129987_130961 or NZ_CP016278_1_133138_134355 or NZ_CP016278_1_1539535_1540794 or NZ_CP016278_1_2143657_2142218 or NZ_CP016278_1_2519788_2518397 or NZ_CP016278_1_2683407_2682199 or NZ_CP016278_1_291452_293074 or NZ_CP016278_1_3121059_3119557 or NZ_CP016278_1_3744512_3746128 or NZ_CP016278_1_676449_678056.
- H+ + Hexanoyl-ACP + Malonyl-acyl-carrierprotein- => CO2 + 3-oxooctanoyl-acp + ACP in the cytosol. hexanoyl-[acyl-carrier protein]:malonyl-[acyl-carrier-protein] C-acyltransferase (decarboxylating) (EC 2.3.1.180), encoded by NZ_CP016278_1_129987_130961 or NZ_CP016278_1_133138_134355 or NZ_CP016278_1_1539535_1540794 or NZ_CP016278_1_2143657_2142218 or NZ_CP016278_1_2519788_2518397 or NZ_CP016278_1_2683407_2682199 or NZ_CP016278_1_291452_293074 or NZ_CP016278_1_3121059_3119557 or NZ_CP016278_1_3744512_3746128 or NZ_CP016278_1_676449_678056.
- H2O + Dodecanoyl-ACP => H+ + ACP + ddca in the cytosol. Dodecanoyl-[acyl-carrier-protein] hydrolase (EC 3.1.2.21), encoded by NZ_CP016278_1_1625384_1623642 or NZ_CP016278_1_1688778_1690583 or NZ_CP016278_1_2141521_2139230 or NZ_CP016278_1_3204459_3202159.
- H+ + NADPH + 3-oxo-cis-dodec-5-enoyl-[acyl-carrier protein] <=> NADP + (R)-3-hydroxy-cis-dodec-5-enoyl-[acyl-carrier protein] in the cytosol. 3-oxoacyl-[acyl-carrier-protein] reductase (n-C12:1) (EC 1.1.1.100), encoded by NZ_CP016278_1_131972_132709.
- H+ + NADPH + 3-oxo-cis-myristol-7-eoyl-[acyl-carrier protein] <=> NADP + (R)-3-hydroxy-cis-myristol-7-eoyl-[acyl-carrier protein] in the cytosol. 3-oxoacyl-[acyl-carrier-protein] reductase (n-C14:1) (EC 1.1.1.100), encoded by NZ_CP016278_1_131972_132709.
- H+ + NADPH + 3-oxo-cis-palm-9-eoyl-[acyl-carrier protein] <=> NADP + (R)-3-hydroxy-cis-palm-9-eoyl-[acyl-carrier protein] in the cytosol. 3-oxoacyl-[acyl-carrier-protein] reductase (n-C16:1) (EC 1.1.1.100), encoded by NZ_CP016278_1_131972_132709.
- H+ + NADPH + 3-Oxooctadecanoyl-[acyl-carrier protein] <=> NADP + R-3-Hydroxyoctadecanoyl-acyl-carrierprotein- in the cytosol. 3-oxoacyl-[acyl-carrier-protein] reductase (n-C18:0) (EC 1.1.1.100), encoded by NZ_CP016278_1_131972_132709.
- H+ + NADPH + 3-oxo-cis-vacc-11-enoyl-[acyl-carrier protein] <=> NADP + (R)-3-hydroxy-cis-vacc-11-enoyl-[acyl-carrier protein] in the cytosol. 3-oxoacyl-[acyl-carrier-protein] reductase (n-C18:1) (EC 1.1.1.100), encoded by NZ_CP016278_1_131972_132709.
- H2O + Decanoyl-ACP => H+ + ACP + Decanoate in the cytosol. fatty-acyl-ACP hydrolase (EC 3.1.2.14), no gene assigned.
- H2O + Myristoyl-ACP => H+ + ACP + Myristic acid in the cytosol. fatty-acyl-ACP hydrolase (EC 3.1.2.14), no gene assigned.
- H2O + Octanoyl-ACP => H+ + ACP + octanoate in the cytosol. fatty-acyl-ACP hydrolase (EC 3.1.2.14), no gene assigned.
- H2O + Octadecanoyl-ACP => H+ + ACP + ocdca in the cytosol. fatty-acyl-ACP hydrolase (EC 3.1.2.14), no gene assigned.
- H2O + Stearoyl-[acyl-carrier protein] => H+ + ACP + ocdca in the cytosol. RXN-9548 (EC 3.1.2.14), no gene assigned.

Genes: NZ_CP016278_1_131972_132709, NZ_CP016278_1_2143657_2142218, NZ_CP016278_1_2519788_2518397, NZ_CP016278_1_291452_293074, NZ_CP016278_1_3121059_3119557, NZ_CP016278_1_3744512_3746128, NZ_CP016278_1_676449_678056, NZ_CP016278_1_129987_130961, NZ_CP016278_1_133138_134355, NZ_CP016278_1_1539535_1540794, NZ_CP016278_1_2683407_2682199, NZ_CP016278_1_1625384_1623642, NZ_CP016278_1_1688778_1690583, NZ_CP016278_1_2141521_2139230, NZ_CP016278_1_3204459_3202159